One subsystem of AGORA2 Escherichia coli 99 0672, a genome-scale metabolic model of Escherichia coli 99 0672, version 2.01: 20 reactions and 26 genes.

- L-aspartate + H2O + O2 → Hydrogen peroxide + Ammonium + Oxaloacetate in the cytosol. L-aspartate oxidase (EC 1.4.3.16), encoded by WP_001094279.1 or BD83_RS09640.
- L-aspartate + Fumarate → H+ + Iminoaspartate + Succinate in the cytosol. L-aspartate oxidase (EC 1.4.3.16), no gene assigned.
- Dihydroxyacetone phosphate + Iminoaspartate → 2 H2O + phosphate + quinolinate(2-) in the cytosol. quinolinate synthase (EC 4.1.99.-), encoded by 1005421.3.821.peg.
- 2 H+ + 5-Phospho-alpha-D-ribose 1-diphosphate + quinolinate(2-) → CO2 + Nicotinate D-ribonucleotide + Diphosphate in the cytosol. Nicotinate-Nucleotide Diphosphorylase (Carboxylating) (EC 2.4.2.19), encoded by 1005421.3.96.peg.
- ATP + H+ + Nicotinate D-ribonucleotide → Deamino-NAD+ + Diphosphate in the cytosol. Nicotinate-Nucleotide Adenylyltransferase (EC 2.7.7.1, 2.7.7.18), encoded by 1005421.3.713.peg.
- ATP + Deamino-NAD+ + Ammonium → AMP + H+ + NAD+ + Diphosphate in the cytosol. NAD synthase (nh3) (EC 6.3.1.5, 6.3.5.1), encoded by 1005421.3.2228.peg.
- ATP + Deamino-NAD+ + L-glutamine + H2O → AMP + L-glutamate + H+ + NAD+ + Diphosphate in the cytosol. NAD Synthase (Glutamine-Hydrolysing) (EC 6.3.5.1), encoded by WP_000970087.1.
- 5,6-Dimethylbenzimidazole + Nicotinate D-ribonucleotide → N1-(5-Phospho-alpha-D-ribosyl)-5,6-dimethylbenzimidazole + H+ + Nicotinate in the cytosol. Nicotinate-nucleotide dimethylbenzimidazole phosphoribosyltransferase (EC 2.4.2.21), encoded by WP_001193830.1 or BD83_RS13090.
- H+ + Nicotinate + 5-Phospho-alpha-D-ribose 1-diphosphate → Nicotinate D-ribonucleotide + Diphosphate in the cytosol. NAPRTase (EC 2.4.2.11), encoded by BD83_RS20245 or WP_001301736.1.
- H2O + Nicotinate D-ribonucleotide → Nicotinate D-ribonucleoside + phosphate in the cytosol. Nicotinate D-Ribonucleotide Phosphohydrolase (EC 3.1.3.-, 3.1.3.5), encoded by BD83_RS22645.
- H+ + Nicotinate + alpha-D-Ribose 1-phosphate ⇌ Nicotinate D-ribonucleoside + phosphate in the cytosol. nucleotide phosphatase (EC 2.4.2.1), encoded by BD83_RS00480 or WP_000224877.1.
- L-aspartate + O2 → Hydrogen peroxide + H+ + Iminoaspartate in the cytosol. L-aspartate oxidase (EC 1.4.3.16), encoded by 1005421.3.3316.peg.
- ATP + NAD+ → ADP + H+ + NADP+ in the cytosol. NAD Kinase (EC 2.7.1.23), encoded by BD83_RS09480.
- dTTP + NAD+ → dTDP + H+ + NADP+ in the cytosol. NAD kinase (dTTP) (EC 2.7.1.23), encoded by BD83_RS09480.
- H2O + NADP+ → NAD+ + phosphate in the cytosol. NADP phosphatase (EC 3.1.3.-, 3.1.3.1, 3.1.3.2), encoded by WP_001302045.1.
- ATP + H+ + NMN → NAD+ + Diphosphate in the cytosol. nicotinamide-nucleotide adenylyltransferase (EC 2.7.7.1, 2.7.7.18), encoded by BD83_RS00455 or BD83_RS21945.
- ADP + H+ + NMN → ATP + N-Ribosylnicotinamide in the cytosol. NMN phosphatase (EC 3.1.3.2), encoded by BD83_RS00455 or BD83_RS25165.
- phosphate + N-Ribosylnicotinamide ⇌ H+ + Nicotinamide + alpha-D-Ribose 1-phosphate in the cytosol. Purine-Nucleoside Phosphorylase (EC 2.4.2.-, 2.4.2.1), encoded by BD83_RS00480 or WP_000224877.1.
- H2O + Nicotinamide → Nicotinate + Ammonium in the cytosol. nicotinamidase (EC 3.5.1.19), encoded by BD83_RS14365.
- NAD+ + NADPH ⇌ NADH + NADP+ in the cytosol. NAD(P) transhydrogenase (B-specific) (EC 1.6.1.1), encoded by (WP_001120810.1 or BD83_RS02580) or BD83_RS15175 or (WP_000014036.1 or BD83_RS15180).

Subsystem: NAD metabolism